EMBL GEMs Bacillus thermoamylovorans 1A1: genome-scale metabolic model of Bacillus thermoamylovorans 1A1
Built automatically with CarveMe from the RefSeq genome (Machado et al. 2018, PMID 30192979).

The model has 1545 reactions, 1077 metabolites and 802 genes. Metabolites by compartment: cytosol 729, extracellular space 186, periplasm 162.
The model file names no subsystems; reactions are grouped by the subsystem or pathway that their identifiers have in BiGG, VMH, KEGG or MetaCyc, so a group may be only a fragment of its pathway.

Subsystems (reactions, genes):
- Exchange and demand reactions: 187, 0
- Glycerophospholipid metabolism: 117, 14
- Transport: 113, 113
- Cofactor and Prosthetic Group Biosynthesis: 98, 91
- Transport, Inner Membrane: 97, 50
- Cell Envelope Biosynthesis: 85, 36
- Nucleotide Salvage Pathway: 85, 49
- Alternate Carbon Metabolism: 71, 68
- Transport, Outer Membrane Porin: 69, 3
- Membrane Lipid Metabolism: 47, 23
- Transport, extracellular: 35, 27
- Inorganic Ion Transport and Metabolism: 30, 12
- Arginine and proline metabolism: 28, 27
- Reactions with no subsystem: 22, 19
- Amino acids and related molecules: 21, 19
- Valine, leucine, and isoleucine metabolism: 19, 15
- Glycolysis / Gluconeogenesis: 19, 27
- Tyrosine, Tryptophan, and Phenylalanine Metabolism: 19, 21
- Purine and Pyrimidine Biosynthesis: 18, 20
- Methionine Metabolism: 16, 10
- Carbohydrates and related molecules: 16, 13
- Murein Recycling: 13, 5
- Cysteine Metabolism: 13, 15
- Threonine and Lysine Metabolism: 13, 16
- Oxidative Phosphorylation: 13, 17
- Transport, Outer Membrane: 12, 3
- Nucleotides and nucleic acids: 12, 7
- Citric Acid Cycle: 10, 16
- Histidine metabolism: 10, 10
- Pentose phosphate pathway: 10, 13
- Pyruvate metabolism: 9, 11
- Alanine and Aspartate Metabolism: 8, 10
- Phosphate and sulfur: 8, 3
- Murein Biosynthesis: 8, 4
- Folate Metabolism: 7, 7
- Valine, leucine and isoleucine degradation: 7, 9
- 4 hydroxyphenylacetate catabolism: 6, 4
- Lipids: 6, 6
- Butanoate metabolism: 6, 3
- Glycine and Serine Metabolism: 6, 11
- Sterol Biosynthesis: 6, 3
- Anaplerotic Reactions: 6, 6
- Aromatic Compounds Degradation, B Ketoadipate pathway: 5, 2
- Nitrogen metabolism: 5, 2
- Methylglyoxal Metabolism: 5, 7
- Membrane bioenergetics: 5, 13
- Glyoxylate and dicarboxylate metabolism: 5, 4
- NAD Metabolism: 5, 4
- Nucleotide Metabolism: 4, 4
- Amino Acid Metabolism: 4, 5
- Coenzymes and prosthetic groups: 4, 3
- Pyrimidine metabolism: 4, 3
- Glutamate metabolism: 4, 5
- Fatty Acid Degradation: 3, 7
- Glycerolipid metabolism: 3, 4
- Purine metabolism: 3, 2
- Starch and sucrose metabolism: 3, 4
- Pyrimidine catabolism: 3, 2
- Fatty acid activation: 3, 4
- Glyoxylate Metabolism: 3, 2
- Central Metabolism: 3, 4
- Tyrosine metabolism: 2, 1
- Vitamins and Cofactor Biosynthesis: 2, 2
- Propanoate metabolism: 2, 5
- Nucleotides: 2, 2
- Sulfur metabolism: 2, 2
- ATP-driven transport: 2, 8
- Glycine, serine and threonine metabolism: 2, 3
- Other Amino Acid Metabolism: 2, 2
- Folate biosynthesis: 2, 2
- Riboflavin metabolism: 2, 2
- Fructose and mannose metabolism: 2, 3
- Glucan Metabolism: 2, 1
- Biomass and maintenance functions: 2, 3
- TCA cycle: 2, 4
- Gluconeogenesis: 2, 0
- Xylan Metabolism: 2, 1
- Ubiquinone and other terpenoid-quinone biosynthesis: 1, 1
- Benzoate degradation: 1, 3
- Vitamins & Cofactor Biosynthesis: 1, 1
- Alternate Carbon, Butanediol Metabolism: 1, 7
- Pyruvate Met: 1, 1
- Purine metabolism (De novo): 1, 2
- Stickland Reaction: 1, 1
- Redox Metabolism: 1, 1
- Phenylalanine, tyrosine and tryptophan biosynthesis: 1, 2
- Alternate Carbon and Nitrogen source, Amines and Polyamines Metabolism: 1, 1
- Aromatic Compound degradation: 1, 1
- Secondary transporters: 1, 1
- Fatty Acid Metabolism: 1, 0
- Fatty acid synthesis: 1, 0
- Energy Metabolism: 1, 0
- Galactose metabolism: 1, 1
- One carbon pool by folate: 1, 2
- Glutathione metabolism: 1, 1
- Terpenoid backbone biosynthesis: 1, 1
- Channel-type facilitator: 1, 6
- Laminarine Metabolism: 1, 1
- Inositol phosphate metabolism: 1, 0
- 1 2 Propanediol Catabolism: 1, 1
- Inositol Metabolism: 1, 1
- Wood Ljungadhl Pathway: 1, 0
- Nicotinate and nicotinamide metabolism: 1, 1
- Putative Transporters: 1, 1
- Starch metabolism: 1, 1
- Vitamin B6 metabolism: 1, 1
- Pentose and glucuronate interconversions: 1, 1
- Glycogen and sucrose metabolism: 1, 0
- Alanine, aspartate and glutamate metabolism: 1, 1
- Oxidoreduction of electron transfer metabolites: 1, 1
- Lipopolysaccharide biosynthesis: 1, 1
- Cofactor and Prosthetic Group Metabolism: 1, 2
- Thiamine metabolism: 1, 1
- Tryptophan metabolism: 1, 2
- Aminosugar metabolism: 1, 3

Biomass reaction Biomass reaction: 0.000215957 10-Formyltetrahydrofolate + 0.497466 L-Alanine + 0.000215957 S-Adenosyl-L-methionine + 0.286451 L-Arginine + 0.233442 L-Asparagine + 0.233442 L-Aspartate + 52.4155 ATP + 0.00504062 Calcium + 0.00504062 Chloride + 0.000557809 Coenzyme A + 9.68419e-05 Co2+ + 0.129292 CTP + 0.000686609 Cu2+ + 0.0886878 L-Cysteine + 0.0253397 DATP + 0.0261638 DCTP + 0.0261638 DGTP + 0.0253397 DTTP + 0.000215957 Flavin adenine dinucleotide oxidized + 0.00650293 Fe2+ + 0.00756142 Fe3+ + 0.254849 L-Glutamine + 0.254849 L-Glutamate + 0.59329 Glycine + 0.208303 GTP + 47.0666 H2O + 0.0917461 L-Histidine + 0.281354 L-Isoleucine + 0.189029 Potassium + 0.436303 L-Leucine + 0.332324 L-Lysine + 0.148832 L-Methionine + 0.00840103 Magnesium + 0.000215957 5,10-Methylenetetrahydrofolate + 0.000669178 Mn2+ + 9.68419e-05 Menaquinol 8 + 0.00177318 Nicotinamide adenine dinucleotide + 0.000432883 Nicotinamide adenine dinucleotide phosphate + 0.179414 L-Phenylalanine + 0.214074 L-Proline + 0.000215957 Pyridoxal 5'-phosphate + 0.000215957 Riboflavin + 0.208977 L-Serine + 0.004201 Sulfate + 0.000215957 5,6,7,8-Tetrahydrofolate + 0.000215957 Thiamine diphosphate + 0.245675 L-Threonine + 0.0550478 L-Tryptophan + 0.133541 L-Tyrosine + 0.0968419 Undecaprenyl-diphospho-N-acetylmuramoyl-(N-acetylglucosamine)-L-ala-D-glu-meso-2,6-diaminopimeloyl-D-ala-D-ala + 0.139553 UTP + 0.409798 L-Valine + 0.000330231 Zinc => 52.2462 ADP + 52.2462 H+ + 52.242 Phosphate + 0.749462 Diphosphate